SRR22360819_bin.4 (ParkinsonLab/Chicken_microbiome): L-methionine biosynthesis I
Organism: an organism or community that the file does not name
12 reactions and 3 genes.

1. Succinyl-CoA:L-homoserine O-succinyltransferase, EC 2.3.1.46
   L-Homoserine + Succinyl-CoA -> CoA + O-Succinyl-L-homoserine  (cytosol)
   Genes: k141_65401_5565_4636

2. O-Succinyl-L-homoserine succinate-lyase (adding cysteine), EC 2.5.1.48
   H+ + Cystathionine + Succinate <-> L-Cysteine + O-Succinyl-L-homoserine  (cytosol)
   Genes: k141_65401_6972_5716

3. L-Cysteine hydrogen-sulfide-lyase (deaminating; pyruvate-forming), EC 4.4.1.1, 4.2.1.15
   H2O + L-Cysteine -> H+ + NH3 + Pyruvate + H2S  (cytosol)
   Genes: k141_65401_6954_5707

4. L-Cystine L-Cysteine-lyase (deaminating), EC 4.4.1.1, 4.2.1.15
   H2O + L-Cystine <-> NH3 + Pyruvate + Thiocysteine  (cytosol)
   Genes: k141_65401_6954_5707

5. O4-succinyl-L-homoserine:hydrogen sulfide S-(3-amino-3-carboxypropyl)transferase, EC 2.5.1.48
   H2S + O-Succinyl-L-homoserine <-> Homocysteine + Succinate  (cytosol)
   Genes: k141_65401_6972_5716

6. O4-succinyl-L-homoserine:L-selenocysteine Se-(3-amino-3-carboxypropyl)transferase, EC 2.5.1.48
   Selenocysteine + O-Succinylhomoserine <-> H+ + Succinate + Selenocystathionine  (cytosol)
   Genes: k141_65401_6972_5716

7. O-Succinyl-L-homoserine succinate-lyase (adding cysteine), EC 2.5.1.48
   L-Cysteine + O-Succinyl-L-homoserine <-> H+ + Succinate + (2R)-2-azaniumyl-4-{[(2R)-2-azaniumyl-2-carboxylatoethyl]sulfanyl}butanoate  (cytosol)
   Genes: k141_65401_6972_5716

8. O-Acetylhomoserine succinate-lyase (adding cysteine), EC 2.5.1.48
   Selenocysteine + O-Acetylhomoserine <-> H+ + Acetate + Selenocystathionine  (cytosol)
   Genes: k141_65401_6972_5716

9. O-Acetyl-L-homoserine succinate-lyase (adding cysteine), EC 2.5.1.48
   O-Acetyl-L-homoserine + L-Cysteine <-> H+ + Acetate + Cystathionine  (cytosol)
   Genes: k141_65401_6972_5716

10. O-phosphorylhomoserine:selenocysteine Se-(3-amino-3-carboxypropyl)transferase, EC 2.5.1.48
   Selenocysteine + O-Phosphorylhomoserine <-> H+ + Phosphate + Selenocystathionine  (cytosol)
   Genes: k141_65401_6972_5716

11. O-succinylhomoserine lyase (methanethiol), EC 2.5.1.48
   MTTL + O-Succinyl-L-homoserine -> H+ + L-Methionine + Succinate  (cytosol)
   Genes: k141_65401_6972_5716

12. O-phosphorylhomoserine:selenocysteine Se-(3-amino-3-carboxypropyl)transferase, EC 2.5.1.48
   O-Phospho-L-homoserine + Selenocysteine -> Phosphate + Selenocystathionine  (cytosol)
   Genes: k141_65401_6972_5716

Genes: k141_65401_6954_5707, k141_65401_5565_4636, k141_65401_6972_5716